blankName (saracardoso/Metabolic_Models): Dietary fiber binding
Organism: Homo sapiens
12 reactions.

- glycocholate + Beta-Glucans → Beta Glucan-Glycocholate Complex in the extracellular. Binding of Betaglucans with Glycocholate, no gene assigned. PMID 19119839, 19337540, 17251929. MetaNetX MNXR96244. Closed in the default model.
- taurocholate + Beta-Glucans → Beta Glucan-Taurocholic Acid Complex in the extracellular. Binding of Betaglucans with Taurocholate, no gene assigned. PMID 19119839, 19337540, 17251929. MetaNetX MNXR96245. Closed in the default model.
- Beta-Glucans + taurodeoxycholate → Beta Glucan-Taurodeoxycholic Acid Complex in the extracellular. Binding of Betaglucans with Taurodeoxycholate, no gene assigned. PMID 19119839, 19337540, 17251929. MetaNetX MNXR96246. Closed in the default model.
- 3alpha,12alpha-dihydroxy-5beta-cholanate + Gums → Guar Gum-Deoxyxholic Acid Complex in the extracellular. Binding of Guar Gums with Deoxyxholic Acid, no gene assigned. PMID 21611850, 7825524. MetaNetX MNXR100477. Closed in the default model.
- glycocholate + Gums → Guar Gum-Glycocholate Complex in the extracellular. Binding of Guar Gums with Glycocholate, no gene assigned. PMID 21611850, 7825524. MetaNetX MNXR100478. Closed in the default model.
- taurocholate + Gums → Guar Gum-Taurocholic Acid Complex in the extracellular. Binding of Guar Gums with Taurocholate, no gene assigned. PMID 21611850, 7825524. MetaNetX MNXR100479. Closed in the default model.
- H+ + 3alpha,12alpha-dihydroxy-5beta-cholanate + Pectin → Pectin-Deoxycholic Acid Complex in the extracellular. Binding of Pectins with Deoxycholic Acid, no gene assigned. PMID 16925468, 12537466, 9808647. MetaNetX MNXR102463. Closed in the default model.
- glycocholate + H+ + Pectin → Pectin-Glycocholate Complex in the extracellular. Binding of Pectins with Glycocholate, no gene assigned. PMID 16925468, 12537466, 9808647. MetaNetX MNXR102464. Closed in the default model.
- H+ + taurocholate + Pectin → Pectin-Taurocholic Acid Complex in the extracellular. Binding of Pectins with Taurocholate, no gene assigned. PMID 16925468, 12537466, 9808647. MetaNetX MNXR102466. Closed in the default model.
- glycocholate + Psyllium → Psillium-Glycocholic Acid Complex in the extracellular. Binding of Psyllium with Glycocholate, no gene assigned. MetaNetX MNXR103312. Closed in the default model.
- taurocholate + Psyllium → Psyllium-Taurocholic Acid Complex in the extracellular. Binding of Psyllium with Taurocholate, no gene assigned. MetaNetX MNXR103313. Closed in the default model.
- taurodeoxycholate + Psyllium → Psyllium-Taurodeoxycholic Acid Complex in the extracellular. Binding of Psyllium with Taurodeoxycholate, no gene assigned. MetaNetX MNXR103314. Closed in the default model.